07_mko_biomass_model (xinlia/BuildGEM): Cofactor and Prosthetic Group Biosynthesis
Organism: Methylomonas koyamae
98 reactions.
The model file names no subsystems; reactions are grouped by the subsystem or pathway that their identifiers have in BiGG, VMH, KEGG or MetaCyc, so a group may be only a fragment of its pathway.

- Guanosine 3',5'-bis(diphosphate) + H2O <-> GDP + Diphosphate in the cytosol. Guanosine-3',5'-bis(diphosphate) 3'-diphosphatase (EC 3.1.7.2), no gene assigned.
- ATP + GTP -> AMP + Guanosine 3'-diphosphate 5'-triphosphate + H+ in the cytosol. GTP diphosphokinase (EC 2.7.6.5), no gene assigned.
- Dihydroneopterin -> 6-hydroxymethyl dihydropterin + Glycolaldehyde in the cytosol. Dihydroneopterin aldolase reversible (EC 4.1.2.25), no gene assigned.
- 6-hydroxymethyl dihydropterin + ATP -> 6-hydroxymethyl-dihydropterin pyrophosphate + AMP + H+ in the cytosol. 6-hydroxymethyl-dihydropterin pyrophosphokinase (EC 2.7.6.3), no gene assigned.
- 4-Aminobenzoate + 6-hydroxymethyl-dihydropterin pyrophosphate -> Dihydropteroate + Diphosphate in the cytosol. Dihydropteroate synthase (EC 2.5.1.15), no gene assigned.
- Dihydropteroate + ATP + L-Glutamate -> ADP + 7,8-Dihydrofolate + H+ + Phosphate in the cytosol. Dihydrofolate synthase (EC 6.3.2.12, 6.3.2.17), no gene assigned.
- 7,8-Dihydrofolate + H+ + Nicotinamide adenine dinucleotide phosphate - reduced <-> Nicotinamide adenine dinucleotide phosphate + 5,6,7,8-Tetrahydrofolate in the cytosol. Dihydrofolate reductase (EC 1.5.1.3), no gene assigned.
- Chorismate + L-Glutamine -> 4-amino-4-deoxychorismate + L-Glutamate in the cytosol. 4-amino-4-deoxychorismate synthase (EC 2.6.1.85), no gene assigned.
- 4-amino-4-deoxychorismate -> 4-Aminobenzoate + H+ + Pyruvate in the cytosol. 4-aminobenzoate synthase (EC 4.1.3.38), no gene assigned.
- Chorismate <-> 4-Hydroxybenzoate + Pyruvate in the cytosol. Chorismate pyruvate lyase (EC 4.1.3.40), no gene assigned.
- All-trans-Octaprenyl diphosphate + 4-Hydroxybenzoate -> 3-Octaprenyl-4-hydroxybenzoate + Diphosphate in the cytosol. Hydroxybenzoate octaprenyltransferase (EC 2.5.1.39), no gene assigned.
- 3-Octaprenyl-4-hydroxybenzoate + H+ -> 2-Octaprenylphenol + CO2 in the cytosol. Octaprenyl-hydroxybenzoate decarboxylase (EC 4.1.1.98), no gene assigned.
- 2-Octaprenylphenol + H+ + Nicotinamide adenine dinucleotide phosphate - reduced + O2 -> 2-Octaprenyl-6-hydroxyphenol + H2O + Nicotinamide adenine dinucleotide phosphate in the cytosol. 2-Octaprenylphenol hydroxylase (NADPH), no gene assigned.
- 2-Octaprenyl-6-hydroxyphenol + S-Adenosyl-L-methionine -> 2-Octaprenyl-6-methoxyphenol + S-Adenosyl-L-homocysteine + H+ in the cytosol. 2-octaprenyl-6-hydroxyphenol methylase (EC 2.1.1.222), no gene assigned.
- 2-Octaprenyl-6-methoxyphenol + 0.5 O2 -> 2-Octaprenyl-6-methoxy-1,4-benzoquinol in the cytosol. 2-octaprenyl-6-methoxyphenol hydroxylase, no gene assigned.
- 2-Octaprenyl-6-methoxy-1,4-benzoquinol + S-Adenosyl-L-methionine -> 2-Octaprenyl-3-methyl-6-methoxy- 1,4-benzoquinol + S-Adenosyl-L-homocysteine + H+ in the cytosol. 2-Octaprenyl-6-methoxy-benzoquinol methylase (EC 2.1.1.201), no gene assigned.
- 2-Octaprenyl-3-methyl-6-methoxy- 1,4-benzoquinol + 0.5 O2 -> 2-Octaprenyl-3-methyl-5-hydroxy-6-methoxy-1,4-benzoquinol in the cytosol. 2-Octaprenyl-3-methyl-6-methoxy-1,4-benzoquinol hydroxylase, no gene assigned.
- 2-Octaprenyl-3-methyl-5-hydroxy-6-methoxy-1,4-benzoquinol [cytosol] + S-Adenosyl-L-methionine [cytosol] -> S-Adenosyl-L-homocysteine [cytosol] + H+ [cytosol] + Ubiquinol-8 [membrane]. 3-Dimethylubiquinonol 3-methyltransferase (EC 2.1.1.64), no gene assigned.
- Glyceraldehyde 3-phosphate + H+ + Pyruvate -> 1-deoxy-D-xylulose 5-phosphate + CO2 in the cytosol. 1-deoxy-D-xylulose 5-phosphate synthase (EC 2.2.1.7), no gene assigned.
- 1-deoxy-D-xylulose 5-phosphate + H+ + Nicotinamide adenine dinucleotide phosphate - reduced -> 2-C-methyl-D-erythritol 4-phosphate + Nicotinamide adenine dinucleotide phosphate in the cytosol. 1-deoxy-D-xylulose reductoisomerase (EC 1.1.1.267), no gene assigned.
- 2-C-methyl-D-erythritol 4-phosphate + CTP + H+ -> 4-(cytidine 5'-diphospho)-2-C-methyl-D-erythritol + Diphosphate in the cytosol. 2-C-methyl-D-erythritol 4-phosphate cytidylyltransferase (EC 2.7.7.60), no gene assigned.
- 4-(cytidine 5'-diphospho)-2-C-methyl-D-erythritol + ATP -> 2-phospho-4-(cytidine 5'-diphospho)-2-C-methyl-D-erythritol + ADP + H+ in the cytosol. 4-(cytidine 5'-diphospho)-2-C-methyl-D-erythritol kinase (EC 2.7.1.148), no gene assigned.
- 2-phospho-4-(cytidine 5'-diphospho)-2-C-methyl-D-erythritol -> 2-C-methyl-D-erythritol 2,4-cyclodiphosphate + CMP in the cytosol. 2-C-methyl-D-erythritol 2,4-cyclodiphosphate synthase (EC 4.6.1.12), no gene assigned.
- TRNA (Glu) + ATP + L-Glutamate -> L-Glutamyl-tRNA(Glu) + AMP + Diphosphate in the cytosol. Glutamyl-tRNA synthetase (EC 6.1.1.17, 6.1.1.24), no gene assigned.
- L-Glutamyl-tRNA(Glu) + H+ + Nicotinamide adenine dinucleotide phosphate - reduced -> L-Glutamate 1-semialdehyde + Nicotinamide adenine dinucleotide phosphate + TRNA (Glu) in the cytosol. Glutamyl-tRNA reductase (EC 1.2.1.70), no gene assigned.
- L-Glutamate 1-semialdehyde -> 5-Amino-4-oxopentanoate in the cytosol. Glutamate-1-semialdehyde aminotransferase (EC 5.4.3.8), no gene assigned.
- 2 5-Amino-4-oxopentanoate -> 2 H2O + H+ + Porphobilinogen in the cytosol. Porphobilinogen synthase (EC 4.2.1.24), no gene assigned.
- 4 Porphobilinogen + H2O -> Hydroxymethylbilane + 4 Ammonium in the cytosol. Hydroxymethylbilane synthase (EC 2.5.1.61, 4.3.1.8), no gene assigned.
- Hydroxymethylbilane -> Uroporphyrinogen III + H2O in the cytosol. Uroporphyrinogen-III synthase (EC 4.2.1.75), no gene assigned.
- 2 S-Adenosyl-L-methionine + Uroporphyrinogen III -> Dihydrosirohydrochlorin + 2 S-Adenosyl-L-homocysteine + H+ in the cytosol. Uroporphyrinogen methyltransferase (EC 2.1.1.107), no gene assigned.
- Dihydrosirohydrochlorin + Nicotinamide adenine dinucleotide -> Sirohydrochlorin + H+ + Nicotinamide adenine dinucleotide - reduced in the cytosol. Sirohydrochlorin dehydrogenase (NAD) (EC 1.3.1.76), no gene assigned.
- Fe2+ + Sirohydrochlorin -> Siroheme + 3 H+ in the cytosol. Sirohydrochlorin ferrochelatase (EC 4.99.1.4), no gene assigned.
- 4 H+ + Uroporphyrinogen III -> 4 CO2 + Coproporphyrinogen III in the cytosol. Uroporphyrinogen decarboxylase (uroporphyrinogen III) (EC 4.1.1.37), no gene assigned.
- Coproporphyrinogen III + 2 S-Adenosyl-L-methionine -> Protoporphyrinogen IX + 2 CO2 + 2 5'-Deoxyadenosine + 2 L-Methionine in the cytosol. Oxygen Independent coproporphyrinogen-III oxidase (EC 1.3.98.3, 1.3.99.22), no gene assigned.
- 1.5 O2 + Protoporphyrinogen IX -> 3 H2O + Protoporphyrin in the cytosol. Protoporphyrinogen oxidase (aerobic) (EC 1.3.3.4), no gene assigned.
- Fe2+ + Protoporphyrin -> Protoheme C34H30FeN4O4 + 2 H+ in the cytosol. Ferrochelatase (EC 4.99.1.1), no gene assigned.
- Farnesyl diphosphate + H2O + Protoheme C34H30FeN4O4 -> Heme O C49H56FeN4O5 + Diphosphate in the cytosol. Heme O synthase (EC 2.5.1.-), no gene assigned.
- H2O + Heme O C49H56FeN4O5 -> Heme A C49H55FeN4O6 + 4 H+ in the cytosol. Heme A synthase (EC 1.3), no gene assigned.
- Coproporphyrinogen III + 2 H+ + O2 -> 2 CO2 + 2 H2O + Protoporphyrinogen IX in the cytosol. Coproporphyrinogen oxidase (O2 required) (EC 1.3.3.3), no gene assigned.
- ATP + L-Cysteine + L-Glutamate -> ADP + Gamma-L-Glutamyl-L-cysteine + H+ + Phosphate in the cytosol. Gamma-glutamylcysteine synthetase (EC 6.3.2.2), no gene assigned.
- Gamma-L-Glutamyl-L-cysteine + ATP + Glycine -> ADP + Reduced glutathione + H+ + Phosphate in the cytosol. Glutathione synthetase (EC 6.3.2.3), no gene assigned.
- 2-Oxo-3-hydroxy-4-phosphobutanoate + L-Glutamate <-> 2-Oxoglutarate + O-Phospho-4-hydroxy-L-threonine in the cytosol. O-Phospho-4-hydroxy-L-threonine:2-oxoglutarate aminotransferase (EC 2.6.1.52), no gene assigned.
- O-Phospho-4-hydroxy-L-threonine + H2O -> 4-Hydroxy-L-threonine + Phosphate in the cytosol. 4-Hydroxy-L-threonine synthase (EC 4.2.3.1), no gene assigned.
- 2-Amino-4-hydroxy-6-(erythro-1,2,3-trihydroxypropyl)dihydropteridine triphosphate + H2O -> 6-carboxy-5,6,7,8-tetrahydropterin + Acetaldehyde + H+ + Inorganic triphosphate in the cytosol. 6-carboxy-5,6,7,8-tetrahydropterin synthase (EC 4.1.2.50), no gene assigned.
- 6-carboxy-5,6,7,8-tetrahydropterin + H+ -> 7-deaza-7-carboxyguanine + Ammonium in the cytosol. 7-deaza-7-carboxyguanine synthase (EC 4.3.99.3), no gene assigned.
- 7-deaza-7-carboxyguanine + ATP + Ammonium -> ADP + H2O + H+ + Phosphate + 7-cyano-7-carbaguanine in the cytosol. 7-cyano-7-carbaguanine synthase (EC 6.3.4.20), no gene assigned.
- 7-cyano-7-carbaguanine + 3 H+ + 2 Nicotinamide adenine dinucleotide phosphate - reduced -> 7-aminomethyl-7-deazaguanine + 2 Nicotinamide adenine dinucleotide phosphate in the cytosol. 7-cyano-7-deazaguanine reductase (EC 1.7.1.13), no gene assigned.
- GTP + 3 H2O -> 2,5-Diamino-6-(ribosylamino)-4-(3H)-pyrimidinone 5'-phosphate + Formate + 2 H+ + Diphosphate in the cytosol. GTP cyclohydrolase II (25drapp) (EC 3.5.4.25), no gene assigned.
- 2,5-Diamino-6-(ribosylamino)-4-(3H)-pyrimidinone 5'-phosphate + H2O + H+ -> 5-Amino-6-(5'-phosphoribosylamino)uracil + Ammonium in the cytosol. Diaminohydroxyphosphoribosylaminopryrimidine deaminase (25drapp) (EC 3.5.4.26), no gene assigned.
- 5-Amino-6-(5'-phosphoribosylamino)uracil + H+ + Nicotinamide adenine dinucleotide phosphate - reduced -> 5-Amino-6-(5'-phosphoribitylamino)uracil + Nicotinamide adenine dinucleotide phosphate in the cytosol. 5-amino-6-(5-phosphoribosylamino)uracil reductase (EC 1.1.1.193), no gene assigned.
- 5-Amino-6-(5'-phosphoribitylamino)uracil + H2O -> 4-(1-D-Ribitylamino)-5-aminouracil + Phosphate in the cytosol. Pyrimidine phosphatase (EC 3.1.3.-, 3.1.3.104), no gene assigned.
- 3,4-dihydroxy-2-butanone 4-phosphate + 4-(1-D-Ribitylamino)-5-aminouracil -> 6,7-Dimethyl-8-(1-D-ribityl)lumazine + 2 H2O + Phosphate in the cytosol. Riboflavin synthase (EC 2.5.1.78, 2.5.1.9), no gene assigned.
- 2 6,7-Dimethyl-8-(1-D-ribityl)lumazine -> 4-(1-D-Ribitylamino)-5-aminouracil + Riboflavin C17H20N4O6 in the cytosol. Riboflavin synthase (EC 2.5.1.9), no gene assigned.
- ATP + Riboflavin C17H20N4O6 -> FMN + ADP + H+ in the cytosol. Riboflavin kinase (EC 2.7.1.26), no gene assigned.
- FMN + H+ + Nicotinamide adenine dinucleotide - reduced -> Reduced FMN + Nicotinamide adenine dinucleotide in the cytosol. FMN reductase (EC 1.5.1.-, 1.5.1.36, 1.5.1.39, 1.5.1.41, 1.5.1.42), no gene assigned.
- Dihydroneopterin <-> Dihydromonapterin in the cytosol. Dihydroneopterin epimerase, no gene assigned.
- Cob(I)alamin + ATP + H+ -> Adenosylcobalamin + Inorganic triphosphate in the cytosol. Cob(I)alamin adenosyltransferase (EC 2.5.1.17), no gene assigned.
- Adenosyl cobyrinate diamide + 4 ATP + 4 L-Glutamine + 4 H2O -> Adenosyl-cobyric acid + 4 ADP + 4 L-Glutamate + 4 H+ + 4 Phosphate in the cytosol. Adenosylcobyric acid synthase (glutamine-hydrolysing) (EC 6.3.5.10), no gene assigned.
- Cobinamide + ATP + H+ -> Adenosyl cobinamide + Inorganic triphosphate in the cytosol. Cobinamide adenyltransferase (EC 2.5.1.17), no gene assigned.
- Adenosyl cobinamide + ATP -> Adenosyl cobinamide phosphate + ADP + H+ in the cytosol. Adenosyl cobinamide kinase (EC 2.7.1.156), no gene assigned.
- Adenosyl cobinamide phosphate + GTP + H+ -> Adenosine-GDP-cobinamide + Diphosphate in the cytosol. Adenosyl cobinamide phosphate guanyltransferase (EC 2.7.7.62), no gene assigned.
- Adenosine-GDP-cobinamide + N1-(alpha-D-ribosyl)-5,6-dimethylbenzimidazole -> Adenosylcobalamin + GMP + H+ in the cytosol. Adenosylcobalamin 5'-phosphate synthase (EC 2.7.8.26), no gene assigned.
- ATP + Nicotinamide adenine dinucleotide -> ADP + H+ + Nicotinamide adenine dinucleotide phosphate in the cytosol. NAD kinase (EC 2.7.1.23), no gene assigned.
- ATP + H+ + NMN <-> Nicotinamide adenine dinucleotide + Diphosphate in the cytosol. Nicotinamide-nucleotide adenylyltransferase (EC 2.7.7.1, 2.7.7.18), no gene assigned.
- L-Aspartate + O2 -> Hydrogen peroxide + H+ + Iminoaspartate in the cytosol. L-aspartate oxidase (EC 1.4.3.16), no gene assigned.
- Iminoaspartate + Dihydroxyacetone phosphate -> 2 H2O + Phosphate + Quinolinate in the cytosol. Quinolinate synthase (EC 2.5.1.72), no gene assigned.
- Quinolinate + 2 H+ + 5-Phospho-alpha-D-ribose 1-diphosphate -> CO2 + Nicotinate D-ribonucleotide + Diphosphate in the cytosol. Nicotinate-nucleotide diphosphorylase (carboxylating) (EC 2.4.2.19), no gene assigned.
- 5,6-Dimethylbenzimidazole + Nicotinate D-ribonucleotide -> N1-(5-Phospho-alpha-D-ribosyl)-5,6-dimethylbenzimidazole + Nicotinate + H+ in the cytosol. Nicotinate-nucleotide dimethylbenzimidazole phosphoribosyltransferase (EC 2.4.2.21), no gene assigned.
- N1-(5-Phospho-alpha-D-ribosyl)-5,6-dimethylbenzimidazole + H2O -> Phosphate + N1-(alpha-D-ribosyl)-5,6-dimethylbenzimidazole in the cytosol. Alpha-ribazole 5-phosphate phosphatase (EC 3.1.3.73), no gene assigned.
- ATP + H2O + Nicotinate + 5-Phospho-alpha-D-ribose 1-diphosphate <-> ADP + Nicotinate D-ribonucleotide + Phosphate + Diphosphate in the cytosol. Nicotinic acid mononucleotide pyrophosphorylase (EC 6.3.4.21), no gene assigned.
- Nicotinamide + H2O -> Nicotinate + Ammonium in the cytosol. Nicotinamidase (EC 3.5.1.19), no gene assigned.
- H2O + NMN -> Ammonium + Nicotinate D-ribonucleotide in the cytosol. Nicotinamide-nucleotide amidase (EC 3.5.1.42), no gene assigned.
- L-Aspartate + H+ -> L-Alanine + CO2 in the cytosol. Aspartate 1-decarboxylase (EC 4.1.1.11, 4.1.1.15), no gene assigned.
- Pimeloyl-[acyl-carrier protein] + L-Alanine -> 8-Amino-7-oxononanoate + Acyl carrier protein + CO2 in the cytosol. 8-amino-7-oxononanoate synthase (EC 2.3.1.47), no gene assigned.
- 8-Amino-7-oxononanoate + S-Adenosyl-L-methionine -> S-Adenosyl-4-methylthio-2-oxobutanoate + 7,8-Diaminononanoate in the cytosol. Adenosylmethionine-8-amino-7-oxononanoate transaminase (EC 2.6.1.62), no gene assigned.
- ATP + CO2 + 7,8-Diaminononanoate -> Dethiobiotin + ADP + 3 H+ + Phosphate in the cytosol. Dethiobiotin synthase (EC 6.3.3.3), no gene assigned.
- Pimeloyl-CoA + L-Alanine + H+ -> 8-Amino-7-oxononanoate + CO2 + Coenzyme A in the cytosol. 8-amino-7-oxononanoate synthase (EC 2.3.1.47), no gene assigned.
- Dephospho-CoA + ATP -> ADP + Coenzyme A + H+ in the cytosol. Dephospho-CoA kinase (EC 2.7.1.24), no gene assigned.
- 3-Methyl-2-oxobutanoate + H2O + 5,10-Methylenetetrahydrofolate -> 2-Dehydropantoate + 5,6,7,8-Tetrahydrofolate in the cytosol. 3-methyl-2-oxobutanoate hydroxymethyltransferase (EC 2.1.2.11), no gene assigned.
- 2-Dehydropantoate + H+ + Nicotinamide adenine dinucleotide phosphate - reduced <-> Nicotinamide adenine dinucleotide phosphate + (R)-Pantoate in the cytosol. 2-dehydropantoate 2-reductase (EC 1.1.1.169), no gene assigned.
- ATP + (R)-Pantothenate -> D-4'-Phosphopantothenate + ADP + H+ in the cytosol. Pantothenate kinase (EC 2.7.1.33), no gene assigned.
- D-4'-Phosphopantothenate + CTP + L-Cysteine -> N-((R)-4-Phosphopantothenoyl)-L-cysteine + CMP + H+ + Diphosphate in the cytosol. Phosphopantothenate-cysteine ligase (EC 6.3.2.5), no gene assigned.
- N-((R)-4-Phosphopantothenoyl)-L-cysteine + H+ -> CO2 + Pantetheine 4'-phosphate in the cytosol. Phosphopantothenoylcysteine decarboxylase (EC 4.1.1.36), no gene assigned.
- 2-Methyl-4-amino-5-hydroxymethylpyrimidine diphosphate + 4-Methyl-5-(2-phosphoethyl)-thiazole + H+ -> Diphosphate + Thiamin monophosphate in the cytosol. Thiamine-phosphate diphosphorylase (EC 2.5.1.3), no gene assigned.
- ATP + Thiamin monophosphate -> ADP + Thiamine diphosphate in the cytosol. Thiamine-phosphate kinase (EC 2.7.4.16), no gene assigned.
- H2O + Thiamine diphosphate -> Thiamin monophosphate + H+ + Phosphate in the cytosol. Thiamin pyrophosphatase (EC 3.6.1.-, 3.6.1.15), no gene assigned.
- D-Ribulose 5-phosphate -> 3,4-dihydroxy-2-butanone 4-phosphate + Formate + H+ in the cytosol. 3,4-Dihydroxy-2-butanone-4-phosphate synthase (EC 4.1.99.12), no gene assigned.
- 3-Hydroxypimeloyl-[acyl-carrier protein] methyl ester -> Enoylpimeloyl-[acyl-carrier protein] methyl ester + H2O in the cytosol. 3-Oxo-pimeloyl-[ACP] methyl ester dehydratase (EC 4.2.1.59), no gene assigned.
- Pimeloyl-[acyl-carrier protein] methyl ester + H2O -> Methanol + Pimeloyl-[acyl-carrier protein] in the cytosol. Pimeloyl-[ACP] methyl ester esterase (EC 3.1.1.85), no gene assigned.
- 3-Hydroxyglutaryl-[acyl-carrier protein] methyl ester -> Enoylglutaryl-[acyl-carrier protein] methyl ester + H2O in the cytosol. 3-Oxo-glutaryl-[ACP] methyl ester dehydratase (EC 4.2.1.59), no gene assigned.
- Dimethylallyl diphosphate + Isopentenyl diphosphate -> Geranyl diphosphate + Diphosphate in the cytosol. Dimethylallyltranstransferase (EC 2.5.1.1), no gene assigned.
- Geranyl diphosphate + Isopentenyl diphosphate -> Farnesyl diphosphate + Diphosphate in the cytosol. Geranyltranstransferase (EC 2.5.1.10), no gene assigned.
- 5 Isopentenyl diphosphate + Farnesyl diphosphate -> All-trans-Octaprenyl diphosphate + 5 Diphosphate in the cytosol. Octaprenyl pyrophosphate synthase (EC 2.5.1.90), no gene assigned.
- Molybdopterin + ATP + H+ -> Adenylated molybdopterin + Diphosphate in the cytosol. Molybdopterin adenylyltransferase (EC 2.7.7.75), no gene assigned.
- Molybdate + 2 H+ + Adenylated molybdopterin -> Molybdenum cofactor + AMP + Copper + H2O in the cytosol. Molybdenum cofactor synthase, no gene assigned.
- Cyclic pyranopterin monophosphate + Copper + 2 MoaD Protein with thiocarboxylate -> 2 MoaD Protein with carboxylate + 5 H+ + Molybdopterin in the cytosol. Molybdopterin synthase, no gene assigned.
- CTP + H+ + Molybdenum cofactor -> Molybdopterin cytosine dinucleotide + Diphosphate in the cytosol. Molybdopterin cytidine dinucleotide synthase, no gene assigned.
- GTP + H+ + Molybdenum cofactor -> Molybdopterin guanine dinucleotide + Diphosphate in the cytosol. Molybdopterin guanine dinucleotide synthase, no gene assigned.